One subsystem of Model Exported from COBRA Toolbox (emilpaulitz/PCM), a genome-scale metabolic model of an organism or community that the file does not name: 7 reactions and 7 genes.

reaction | equation | compartment | EC | gene rule | PMID
D-glycerate:NAD+ 2-oxidoreductase | Nicotinamide adenine dinucleotide - reduced + Hydroxypyruvate + 0.447731 prot_standard -> Glycerate + Nicotinamide adenine dinucleotide | chloroplast | 1.1.1.26, 1.1.1.29, 1.1.1.81 | - | -
GCEA kinase | Adenosine 5-triphosphate + Glycerate + 0.334758 prot_G00348 -> Adenosine 5-diphosphate + H+, proton + 3-Phosphoglycerate | chloroplast | 2.7.1.31 | ATShahdara_1G72360 | -
RuBisCO | O2, oxygen + Ribulose 1,5-bisphosphate + 3 rubisco carboxylation/oxygenation constraint + 1.14905 prot_G00194 + 3.0458 prot_G01595 -> 2 H+, proton + 3-Phosphoglycerate + 2-Phosphoglycolate | chloroplast | 4.1.1.39 | ATShahdara_CG10120 and ATShahdara_1G59790 | -
2-phosphoglycolate phosphohydrolase | H2O, water + 2-Phosphoglycolate + 0.0315963 prot_G01274 -> Orthophosphate + Glycolate | chloroplast | 3.1.3.18 | ATShahdara_5G36600 | -
RuBisCO | O2, oxygen + Ribulose 1,5-bisphosphate + 3 rubisco carboxylation/oxygenation constraint + 1.15244 prot_G01530 + 3.0458 prot_G01595 -> 2 H+, proton + 3-Phosphoglycerate + 2-Phosphoglycolate | chloroplast | 4.1.1.39 | ATShahdara_CG10120 and ATShahdara_5G37940 | -
RuBisCO | O2, oxygen + Ribulose 1,5-bisphosphate + 3 rubisco carboxylation/oxygenation constraint + 1.15461 prot_G01557 + 3.0458 prot_G01595 -> 2 H+, proton + 3-Phosphoglycerate + 2-Phosphoglycolate | chloroplast | 4.1.1.39 | ATShahdara_CG10120 and ATShahdara_5G37950 | -
RuBisCO | O2, oxygen + Ribulose 1,5-bisphosphate + 3 rubisco carboxylation/oxygenation constraint + 1.14932 prot_G01549 + 3.0458 prot_G01595 -> 2 H+, proton + 3-Phosphoglycerate + 2-Phosphoglycolate | chloroplast | 4.1.1.39 | ATShahdara_CG10120 and ATShahdara_5G37960 | -

Genes: ATShahdara_1G72360, ATShahdara_5G36600, ATShahdara_CG10120, ATShahdara_1G59790, ATShahdara_5G37940, ATShahdara_5G37950, ATShahdara_5G37960

Subsystem: MetaCyc:photorespiration III